Peptide metabolism in Actinomyces urogenitalis DSM 15434
Subsystem of AGORA 1.03 Actinomyces urogenitalis DSM 15434, a genome-scale metabolic model of Actinomyces urogenitalis DSM 15434. It holds 18 reactions and 5 genes.

1. Hydrolysis of L-alanyl-L-aspartate (ALAASP1c)
   L-alanyl-L-aspartate + Water <=> L-alanine + L-aspartate(1-)  (cytosol)
   Genes: (g.1979.peg.1225 or g.1979.peg.1879) or g.1979.peg.1486 or (g.1979.peg.2201 or g.1979.peg.409)

2. Hydrolysis of L-alanyl-L-glutamine (ALAGLN1c)
   L-alanyl-L-glutamine + Water <=> L-alanine + L-glutamine  (cytosol)
   Genes: (g.1979.peg.1225 or g.1979.peg.1879) or g.1979.peg.1486 or (g.1979.peg.2201 or g.1979.peg.409)

3. Hydrolysis of L-alanyl-L-glutamate (ALAGLU1c)
   L-alanyl-L-glutamate + Water <=> L-alanine + L-glutamate(1-)  (cytosol)
   Genes: (g.1979.peg.1225 or g.1979.peg.1879) or g.1979.peg.1486 or (g.1979.peg.2201 or g.1979.peg.409)

4. Hydrolysis of L-alanylglycine (ALAGLY1c)
   L-alanylglycine + Water <=> L-alanine + Glycine  (cytosol)
   Genes: (g.1979.peg.1225 or g.1979.peg.1879) or g.1979.peg.1486 or (g.1979.peg.2201 or g.1979.peg.409)

5. Hydrolysis of L-alanyl-L-histidine (ALAHIS1c)
   L-alanyl-L-histidine + Water <=> L-alanine + L-histidine  (cytosol)
   Genes: (g.1979.peg.1225 or g.1979.peg.1879) or g.1979.peg.1486 or (g.1979.peg.409 or g.1979.peg.2201)

6. Hydrolysis of L-alanyl-L-leucine (ALALEU1c)
   L-alanyl-L-leucine + Water <=> L-alanine + L-leucine  (cytosol)
   Genes: (g.1979.peg.1225 or g.1979.peg.1879) or g.1979.peg.1486 or (g.1979.peg.409 or g.1979.peg.2201)

7. Hydrolysis of L-alanyl-L-threonine (ALATHR1c)
   L-alanyl-L-threonine + Water <=> L-alanine + L-threonine  (cytosol)
   Genes: (g.1979.peg.1879 or g.1979.peg.1225) or g.1979.peg.1486 or (g.1979.peg.2201 or g.1979.peg.409)

8. Hydrolysis of L-methionyl-L-alanine (METALA1c)
   Water + L-methionyl-L-alanine <=> L-alanine + L-methionine  (cytosol)
   Genes: (g.1979.peg.1879 or g.1979.peg.1225) or g.1979.peg.1486 or (g.1979.peg.409 or g.1979.peg.2201)

9. Hydrolysis of Glycyl-L-methionine (GLYMET1c)
   Glycyl-L-methionine + Water <=> Glycine + L-methionine  (cytosol)
   Genes: (g.1979.peg.1879 or g.1979.peg.1225) or g.1979.peg.1486 or (g.1979.peg.409 or g.1979.peg.2201)

10. Hydrolysis of Glycyl-L-asparagine (GLYASN1c)
   Glycyl-L-asparagine + Water <=> L-asparagine + Glycine  (cytosol)
   Genes: (g.1979.peg.1225 or g.1979.peg.1879) or g.1979.peg.1486 or (g.1979.peg.2201 or g.1979.peg.409)

11. Hydrolysis of Glycyl-L-aspartate (GLYASP1c)
   Glycyl-L-aspartate + Water <=> L-aspartate(1-) + Glycine  (cytosol)
   Genes: (g.1979.peg.1225 or g.1979.peg.1879) or g.1979.peg.1486 or (g.1979.peg.2201 or g.1979.peg.409)

12. Hydrolysis of Glycyl-L-glutamine (GLYGLN1c)
   Glycyl-L-glutamine + Water <=> L-glutamine + Glycine  (cytosol)
   Genes: (g.1979.peg.1225 or g.1979.peg.1879) or g.1979.peg.1486 or (g.1979.peg.409 or g.1979.peg.2201)

13. Hydrolysis of Glycyl-L-glutamate (GLYGLU1c)
   Glycyl-L-glutamate + Water <=> L-glutamate(1-) + Glycine  (cytosol)
   Genes: (g.1979.peg.1879 or g.1979.peg.1225) or g.1979.peg.1486 or (g.1979.peg.409 or g.1979.peg.2201)

14. Hydrolysis of Glycylleucine (GLYLEUHYDROc), EC 3.4.11.2
   Glycylleucine + Water <=> Glycine + L-leucine  (cytosol)
   Genes: (g.1979.peg.1225 or g.1979.peg.1879) or g.1979.peg.1486 or (g.1979.peg.2201 or g.1979.peg.409)

15. Hydrolysis of Glycylphenylalanine (GLYPHEHYc), EC 3.4.11.2, 3.4.13
   Glycylphenylalanine + Water <=> Glycine + L-phenylalanine  (cytosol)
   Genes: (g.1979.peg.1879 or g.1979.peg.1225) or g.1979.peg.1486 or (g.1979.peg.2201 or g.1979.peg.409)

16. Hydrolysis of Prolylglycine (GLYPROPRO1c), EC 3.4.13.18
   Glycylproline + Water <=> Glycine + L-proline  (cytosol)
   Genes: (g.1979.peg.1879 or g.1979.peg.1225) or g.1979.peg.1486 or (g.1979.peg.409 or g.1979.peg.2201)

17. Hydrolysis of Glycyl-L-tyrosine (GLYTYR1c)
   Glycyl-L-tyrosine + Water <=> Glycine + L-tyrosine  (cytosol)
   Genes: (g.1979.peg.1879 or g.1979.peg.1225) or g.1979.peg.1486 or (g.1979.peg.2201 or g.1979.peg.409)

18. Gly-Cys aminopeptidase (AMPTASEGC)
   Gly-Cys + Water => L-cysteine + Glycine  (cytosol)
   Genes: (g.1979.peg.1879 or g.1979.peg.1225) or g.1979.peg.1486 or (g.1979.peg.2201 or g.1979.peg.409)

Genes: g.1979.peg.1225, g.1979.peg.1879, g.1979.peg.1486, g.1979.peg.2201, g.1979.peg.409